Pseudomonas putida KT2440 merged with RP_model_1_4 (brsynth/rptools): seed:Fermentations/ Lactate/Fructose6P to Acetate and Erythrose4P
Organism: Pseudomonas putida KT2440
5 reactions and 4 genes.

1. R259D89AB, EC 1.1.1.28
   H(+) + NADH + pyruvate ⇌ (R)-lactate + NAD(+)  (cytoplasm)
   Genes: Q88MC4_PSEPK

2. R60B0BE3, EC 1.2.1.10
   CoA + acetaldehyde + NAD(+) ⇌ H(+) + NADH + acetyl-CoA  (cytoplasm)
   Genes: pWW0_093

3. REA1C9317, EC 2.3.1.8
   CoA + acetyl phosphate ⇌ acetyl-CoA + phosphate  (cytoplasm)
   Genes: PTA_PSEPK

4. R3E60B554, EC 2.7.2.1, 2.7.2.15
   acetate + ATP ⇌ acetyl phosphate + ADP  (cytoplasm)

5. R7440BED0, EC 1.1.1.1, 1.1.1.71
   H(+) + NADH + acetaldehyde → ethanol + NAD(+)  (cytoplasm)
   Genes: Q88G86_PSEPK